One subsystem of BF (cumbof/muODE), a genome-scale metabolic model of an organism or community that the file does not name: 5 reactions and 5 genes.

1. UDP-3-O-[(3R)-3-hydroxymyristoyl]-N-acetylglucosamine amidohydrolase, EC 3.5.1.108
   H2O + UDP-3-O-(beta-hydroxymyristoyl)-N-acetylglucosamine ⇌ Acetate + UDP-3-O-(beta-hydroxymyristoyl)-D-glucosamine  (cytosol)
   Genes: CR626927_1_789
   KEGG R04587; MetaNetX MNXR105110

2. (3R)-3-hydroxymyristoyl-[acyl-carrier protein]:UDP-3-O-[(3R)-3-hydroxymyristoyl]-alpha-D-glucosamine N-acetyltransferase, EC 2.3.1.191
   UDP-3-O-(beta-hydroxymyristoyl)-D-glucosamine + HMA → H+ + UDP-2,3-bis(3-hydroxytetradecanoyl)glucosamine + ACP  (cytosol)
   Genes: CR626927_1_790
   KEGG R04550; MetaNetX MNXR105007

3. UDP-2,3-bis[(3R)-3-hydroxymyristoyl]-alpha-D-glucosamine 2,3-bis[(3R)-3-hydroxymyristoyl]-beta-D-glucosaminyl 1-phosphate phosphohydrolase, EC 3.6.1.54
   H2O + UDP-2,3-bis(3-hydroxytetradecanoyl)glucosamine → 2 H+ + UMP + Lipid X  (cytosol)
   Genes: CR626927_1_406
   KEGG R04549; MetaNetX MNXR105170

4. UDP-2,3-bis(3-hydroxytetradecanoyl)glucosamine:2,3-bis-(3-hydroxytetradecanoyl)-alpha-D-glucosaminyl-1-phosphate 2,3-bis(3-hydroxytetradecanoyl)-glucosaminyltransferase, EC 2.4.1.182
   UDP-2,3-bis(3-hydroxytetradecanoyl)glucosamine + Lipid X ⇌ UDP + Lipid A disaccharide  (cytosol)
   Genes: CR626927_1_665
   KEGG R04606; MetaNetX MNXR101119

5. ATP:2,3,2',3'-tetrakis(3-hydroxytetradecanoyl)-D-glucosaminyl-beta-D-1,6-glucosaminyl-alpha-phosphate 4-O'-phosphotransferase, EC 2.7.1.130
   ATP + Lipid A disaccharide → H+ + ADP + Lipid IV(A)  (cytosol)
   Genes: CR626927_1_3209
   KEGG R04657; MetaNetX MNXR104762

Genes: CR626927_1_406, CR626927_1_789, CR626927_1_665, CR626927_1_3209, CR626927_1_790

Subsystem: lipid IVA biosynthesis (2,3-diamino-2,3-dideoxy-D-glucopyranose-containing)